De Novo Triacylglycerol Biosynthesis TG(i-21:0/a-17:0/i-18:0) (SMP0104110, PW105150)

Organism: Mus musculus
Category: Metabolic
Propagated by homology from PW042071

Description:
A triglyceride (TG, triacylglycerol, TAG, or triacylglyceride) is an ester derived from glycerol and three fatty acids. Triglycerides are the main constituents of body fat in humans and other animals, as well as vegetable fat. They are also present in the blood to enable the bidirectional transference of adipose fat and blood glucose from the liver, and are a major component of human skin oils (Wikipedia). De novo biosynthesis of triglycerides is also known as the phosphatidic acid pathway, and it is mainly associated with the liver and adipose tissue. All membrane-localized enzymes are coloured dark green in the image. First, dihydroxyacetone phosphate (or glycerone phosphate) from glycolysis is used by the cytosolic enzyme glycerol-3-phosphate dehydrogenase [NAD(+)] to synthesize sn-glycerol 3-phosphate. Second, the mitochondrial outer membrane enzyme glycerol-3-phosphate acyltransferase esterifies an acyl-group to the sn-1 position of sn-glycerol 3-phosphate to form 1-acyl-sn-glycerol 3-phosphate (lysophosphatidic acid or LPA). The next three steps are localized to the endoplasmic reticulum membrane. The enzyme 1-acyl-sn-glycerol-3-phosphate acyltransferase converts LPA into phosphatidic acid (1,2-diacyl-sn-glycerol 3-phosphate) by esterifying an acyl-group to the sn-2 position of the glycerol backbone. Next, magnesium-dependent phosphatidate phosphatase catalyzes the conversion of phosphatidic acid into diacylglycerol. Last, the enzyme diacylglycerol O-acyltransferase synthesizes triacylglycerol from diacylglycerol and a fatty acyl-CoA.

Reactions and transport:
1. NADH + Dihydroxyacetone phosphate + Hydrogen Ion => NAD + Glycerol 3-phosphate; enzyme: Glycerol-3-phosphate dehydrogenase [NAD(+)], cytoplasmic (Gpd1)
2. Isoheneicosanoyl-CoA + Glycerol 3-phosphate => Coenzyme A + LPA(i-21:0/0:0); enzyme: Glycerol-3-phosphate acyltransferase 1, mitochondrial (Gpam)
3. Transport: LPA(i-21:0/0:0) [Mitochondrial Outer Membrane] => LPA(i-21:0/0:0) [Endoplasmic Reticulum Membrane]
4. Anteisoheptadecanoyl-CoA + LPA(i-21:0/0:0) => Coenzyme A + PA(i-21:0/a-17:0); enzyme: 1-acyl-sn-glycerol-3-phosphate acyltransferase beta (Agpat2)
5. Water + PA(i-21:0/a-17:0) => DG(i-21:0/a-17:0/0:0) + Phosphate; enzyme: Phosphatidate phosphatase LPIN1 (Lpin1)
6. DG(i-21:0/a-17:0/0:0) + Isooctadecanoyl-CoA => TG(i-21:0/a-17:0/i-18:0) + Coenzyme A; enzyme: Diacylglycerol O-acyltransferase 1 (Dgat1)

Linked pathways:
Glycolysis via Dihydroxyacetone phosphate

Proteins:
Diacylglycerol O-acyltransferase 1 (Dgat1, Q9Z2A7); Glycerol-3-phosphate acyltransferase 1, mitochondrial (Gpam, Q61586); Phosphatidate phosphatase LPIN1 (Lpin1, Q91ZP3); 1-acyl-sn-glycerol-3-phosphate acyltransferase beta (Agpat2, Q8K3K7); Glycerol-3-phosphate dehydrogenase [NAD(+)], cytoplasmic (Gpd1, P13707)

Metabolites:
Anteisoheptadecanoyl-CoA; Coenzyme A; DG(i-21:0/a-17:0/0:0); Dihydroxyacetone phosphate; Glycerol 3-phosphate; Hydrogen Ion; Isoheneicosanoyl-CoA; Isooctadecanoyl-CoA; LPA(i-21:0/0:0); NAD; NADH; PA(i-21:0/a-17:0); Phosphate; TG(i-21:0/a-17:0/i-18:0); Water

References:
PMID 8944226